Pantothenate and CoA biosynthesis in Caulobacter vibrioides CB15
Subsystem of Caulobacter crescentus CB15 (ModelSEED/ProjectNotebooks), a genome-scale metabolic model of Caulobacter vibrioides CB15. It holds 12 reactions and 10 genes.
The model file names no subsystems; reactions are grouped by the subsystem or pathway that their identifiers have in BiGG, VMH, KEGG or MetaCyc, so a group may be only a fragment of its pathway.

1. ATP:pantothenate 4'-phosphotransferase, EC 2.7.1.33
   PAN + ATP <-> 4-phosphopantothenate + ADP  (cytosol)
   Genes: peg_1922

2. (R)-4'-Phosphopantothenate:L-cysteine ligase, EC 6.3.2.5, 6.3.2.51
   4-phosphopantothenate + L-Cysteine + ATP -> PPi + (R)-4'-Phosphopantothenoyl-L-cysteine + AMP  (cytosol)
   Genes: peg_3686

3. N-[(R)-4'-Phosphopantothenoyl]-L-cysteine carboxy-lyase, EC 4.1.1.36
   (R)-4'-Phosphopantothenoyl-L-cysteine + H+ -> CO2 + Phosphopantetheine  (cytosol)
   Genes: peg_3686

4. [Acyl-carrier-protein] 4'-pantetheine-phosphohydrolase, EC 3.1.4.14
   ACP + H2O <-> apo-ACP + Phosphopantetheine  (cytosol)
   Genes: GAP

5. ATP:pantetheine-4'-phosphate adenylyltransferase, EC 2.7.7.3
   ATP + Phosphopantetheine <-> PPi + Dephospho-CoA  (cytosol)
   Genes: peg_1572

6. ATP:dephospho-CoA 3'-phosphotransferase, EC 2.7.1.24
   ATP + Dephospho-CoA -> ADP + CoA  (cytosol)
   Genes: peg_4

7. CoA:apo-[acyl-carrier-protein] pantetheinephosphotransferase, EC 2.7.8.-, 2.7.8.7
   apo-ACP + CoA <-> ACP + Adenosine 3-5-bisphosphate  (cytosol)
   Genes: peg_1549

8. phosphopantothenate-cysteine ligase, EC 6.3.2.5
   4-phosphopantothenate + L-Cysteine + CTP -> PPi + (R)-4'-Phosphopantothenoyl-L-cysteine + CMP  (cytosol)
   Genes: peg_3686

9. 2,3-Dihydroxy-3-methylbutanoate:NADP+ oxidoreductase (isomerizing), EC 1.1.1.86
   NADPH + ALCTT + H+ <-> 2,3-Dihydroxy-isovalerate + NADP  (cytosol)
   Genes: peg_2103

10. 2,3-Dihydroxy-3-methylbutanoate hydro-lyase, EC 4.2.1.9
   2,3-Dihydroxy-isovalerate -> H2O + 3-Methyl-2-oxobutanoate  (cytosol)
   Genes: peg_3018

11. 5,10-Methylenetetrahydrofolate:3-methyl-2-oxobutanoate, EC 2.1.2.11
   H2O + 3-Methyl-2-oxobutanoate + 5-10-Methylenetetrahydrofolate <-> Tetrahydrofolate + 2-Dehydropantoate  (cytosol)
   Genes: peg_1641

12. (R)-Pantoate:NADP+ 2-oxidoreductase, EC 1.1.1.169
   NADP + Pantoate <-> NADPH + H+ + 2-Dehydropantoate  (cytosol)
   Genes: peg_260 or peg_2103